Lactobacillus salivarius strain KLF004 (Tjmoutinho/Lactobacillus): Carbon fixation in photosynthetic organisms
Organism: Ligilactobacillus salivarius
3 reactions and 3 genes.
The model file names no subsystems; reactions are grouped by the subsystem or pathway that their identifiers have in BiGG, VMH, KEGG or MetaCyc, so a group may be only a fragment of its pathway.

reaction | equation | compartment | EC | gene rule | PMID
rxn01334_c: Sedoheptulose 1,7-bisphosphate D-glyceraldehyde-3-phosphate-lyase | Sedoheptulose 1,7-bisphosphate <=> Glycerone-phosphate + D-Erythrose4-phosphate | cytosol | 4.1.2.-, 4.1.2.13 | 1624__SBML_DOTZSBML_DOT__peg_._477 | -
rxn00785_c: D-Fructose 6-phosphate:D-glyceraldehyde-3-phosphate glycolaldehyde transferase | D-fructose-6-phosphate + Glyceraldehyde3-phosphate <=> D-Xylulose5-phosphate + D-Erythrose4-phosphate | cytosol | 2.2.1.1 | 1624__SBML_DOTZSBML_DOT__peg_._890 | -
rxn00548_c: D-fructose-6-phosphate D-erythrose-4-phosphate-lyase (adding phosphate; acetyl-phosphate-forming) | Phosphate + D-fructose-6-phosphate => H2O + Acetylphosphate + D-Erythrose4-phosphate | cytosol | 4.1.2.22 | 1624__SBML_DOTZSBML_DOT__peg_._908 | -